Cardiolipin Biosynthesis CL(i-12:0/13:0/18:2(9Z,11Z)/i-24:0) (SMP0227997)

Organism: Homo sapiens
Category: Metabolite Pathway / Metabolic

Summary:
Cardiolipin (CL) is an important component of the inner mitochondrial membrane where it constitutes about 20% of the total lipid composition. It is essential for the optimal function of numerous enzymes that are involved in mitochondrial energy metabolism (Wikipedia). Cardiolipin biosynthesis occurs mainly in the mitochondria, but there also exists an alternative synthesis route for CDP-diacylglycerol that takes place in the endoplasmic reticulum. This second route may supplement this pathway. All membrane-localized enzymes are coloured dark green in the image. First, dihydroxyacetone phosphate (or glycerone phosphate) from glycolysis is used by the cytosolic enzyme glycerol-3-phosphate dehydrogenase [NAD(+)] to synthesize sn-glycerol 3-phosphate. Second, the mitochondrial outer membrane enzyme glycerol-3-phosphate acyltransferase esterifies an acyl-group to the sn-1 position of sn-glycerol 3-phosphate to form 1-acyl-sn-glycerol 3-phosphate (lysophosphatidic acid or LPA). Third, the enzyme 1-acyl-sn-glycerol-3-phosphate acyltransferase converts LPA into phosphatidic acid (PA or 1,2-diacyl-sn-glycerol 3-phosphate) by esterifying an acyl-group to the sn-2 position of the glycerol backbone. PA is then transferred to the inner mitochondrial membrane to continue cardiolipin synthesis. Fourth, magnesium-dependent phosphatidate cytidylyltransferase catalyzes the conversion of PA into CDP-diacylglycerol. Fifth, CDP-diacylglycerol--glycerol-3-phosphate 3-phosphatidyltransferase synthesizes phosphatidylglycerophosphate (PGP). Sixth, phosphatidylglycerophosphatase and protein-tyrosine phosphatase dephosphorylates PGP to form phosphatidylglycerol (PG). Last, cardiolipin synthase catalyzes the synthesis of cardiolipin by transferring a phosphatidyl group from a second CDP-diacylglycerol to PG. It requires a divalent metal cation cofactor.

Proteins:
Glycerol-3-phosphate dehydrogenase [NAD(+)], cytoplasmic (GPD1, P21695); 1-Acyl-sn-glycerol-3-phosphate acyltransferase epsilon (AGPAT5, Q9NUQ2); Phosphatidate cytidylyltransferase 2 (CDS2, O95674); CDP-diacylglycerol--glycerol-3-phosphate 3-phosphatidyltransferase, mitochondrial (PGS1, Q32NB8); Phosphatidylglycerophosphatase and protein-tyrosine phosphatase 1 (PTPMT1, Q8WUK0); Cardiolipin synthase (CRLS1, Q9UJA2); Glycerol-3-phosphate acyltransferase

Genes in the diagram:
GPAM

Metabolites:
CDP-DG(18:2(9Z,11Z)/i-24:0); Coenzyme A; Cytidine monophosphate; Cytidine triphosphate; Dihydroxyacetone phosphate; Glycerol 3-phosphate; Hydrogen Ion; Isododecanoyl-CoA; LysoPA(i-12:0/0:0); NAD; NADH; PG(16:0/16:0); Phosphate; Pyrophosphate; Tridecanoyl-CoA; Water

Reactions among these elements:
1. Dihydroxyacetone phosphate + NADH => Glycerol 3-phosphate + NAD; catalyst: Glycerol-3-phosphate dehydrogenase [NAD(+)], cytoplasmic (GPD1)
2. Isododecanoyl-CoA + Glycerol 3-phosphate => Coenzyme A + LysoPA(i-12:0/0:0); catalyst: Glycerol-3-phosphate acyltransferase (GPAM)

References:
PMID 16678169, PMID 21173190, PMID 22409430, PMID 18238778, PMID 16460752, PMID 24549054, PMID 7772607, PMID 14702039, PMID 17974005